filtered-Reactions.tbl (DriesClose/Validation-PaRMMoSaHN): 10-trans-heptadecenoyl-CoA degradation (MFE-dependent, yeast)
Organism: an organism or community that the file does not name
19 reactions and 1 gene.

reaction | equation | compartment | EC | gene rule | PMID
Succinyl-CoA:acetyl-CoA C-acyltransferase | CoA + 3-Oxoadipyl-CoA -> Acetyl-CoA + Succinyl-CoA | cytosol | 2.3.1.9, 2.3.1.16 | KDHFCO_04870 | -
acetyl-CoA:propanoyl-CoA 2-C-acetyltransferase | Acetyl-CoA + Propionyl-CoA <-> CoA + 2-Methylacetoacetyl-CoA | cytosol | 2.3.1.9, 2.3.1.16 | KDHFCO_04870 | -
butanoyl-CoA:acetyl-CoA C-butanoyltransferase | Acetyl-CoA + Butyryl-CoA <-> CoA + 3-Oxohexanoyl-CoA | cytosol | 2.3.1.9, 2.3.1.16 | KDHFCO_04870 | -
Octanoyl-CoA:acetyl-CoA C-acyltransferase | Acetyl-CoA + Octanoyl-CoA <-> CoA + 3-Oxodecanoyl-CoA | cytosol | 2.3.1.9, 2.3.1.16 | KDHFCO_04870 | -
myristoyl-CoA:acetylCoA C-myristoyltransferase | Acetyl-CoA + Myristoyl-CoA <-> CoA + 3-Oxopalmitoyl-CoA | cytosol | 2.3.1.9, 2.3.1.16 | KDHFCO_04870 | -
Decanoyl-CoA:acetyl-CoA C-acyltransferase | Acetyl-CoA + Decanoyl-CoA <-> CoA + 3-Oxododecanoyl-CoA | cytosol | 2.3.1.9, 2.3.1.16 | KDHFCO_04870 | -
Hexanoyl-CoA:acetyl-CoA C-acyltransferase | Acetyl-CoA + Hexanoyl-CoA <-> CoA + 3-Oxooctanoyl-CoA | cytosol | 2.3.1.9, 2.3.1.16 | KDHFCO_04870 | -
rxn03796 | CoA + Benzoyl acetyl-CoA <-> H+ + Acetyl-CoA + Benzoyl-CoA | cytosol | 2.3.1.9, 2.3.1.16 | KDHFCO_04870 | -
Acyl-CoA:acetyl-CoA C-acyltransferase | Acetyl-CoA + Acyl-CoA <-> CoA + 3-Oxoacyl-CoA | cytosol | 2.3.1.9, 2.3.1.16 | KDHFCO_04870 | -
Lauroyl-CoA:acetyl-CoA C-acyltransferase | Acetyl-CoA + Lauroyl-CoA <-> CoA + 3-Oxotetradecanoyl-CoA | cytosol | 2.3.1.9, 2.3.1.16 | KDHFCO_04870 | -
rxn07681 | Acetyl-CoA + OPC6-CoA <-> CoA + 3-Oxo-OPC8-CoA | cytosol | 2.3.1.9, 2.3.1.16 | KDHFCO_04870 | -
rxn07685 | Acetyl-CoA + OPC4-CoA <-> CoA + 3-Oxo-OPC6-CoA | cytosol | 2.3.1.9, 2.3.1.16 | KDHFCO_04870 | -
rxn07689 | Acetyl-CoA + (+)-7-Isojasmonic acid CoA <-> CoA + 3-Oxo-OPC4-CoA | cytosol | 2.3.1.9, 2.3.1.16 | KDHFCO_04870 | -
rxn07727 | Acetyl-CoA + (4Z,7Z,10Z,13Z,16Z,19Z)-Docosahexaenoyl-CoA <-> CoA + (6Z,9Z,12Z,15Z,18Z,21Z)-3-Oxotetracosahexa-6,9,12,15,18,21-enoyl-CoA | cytosol | 2.3.1.9, 2.3.1.16 | KDHFCO_04870 | -
rxn07743 | Acetyl-CoA + (4Z,7Z,10Z,13Z,16Z)-Docosapentaenoyl-CoA <-> CoA + (6Z,9Z,12Z,15Z,18Z)-3-Oxotetracosapenta-6,9,12,15,18-enoyl-CoA | cytosol | 2.3.1.9, 2.3.1.16 | KDHFCO_04870 | -
7-methyl-3-oxo-6-octenoyl-CoA:acetyl-CoA C-acyltransferase | CoA + 7-Methyl-3-oxo-6-octenoyl-CoA <-> Acetyl-CoA + 5-Methylhex-4-enoyl-CoA | cytosol | 2.3.1.9, 2.3.1.16 | KDHFCO_04870 | -
3-methylcrotonyl-CoA:acetyl-CoA C-acyltransferase | CoA + 5-Methyl-3-oxo-4-hexenoyl-CoA <-> H+ + Acetyl-CoA + Dimethylacryloyl-CoA | cytosol | 2.3.1.9, 2.3.1.16 | KDHFCO_04870 | -
acetyl-CoA C-acyltransferase, putative / 3-ketoacyl-CoA thiolase, putative | CoA + 3alpha,7alpha-Dihydroxy-5beta-24-oxocholestanoyl-CoA -> Propionyl-CoA + Chenodeoxyglycocholoyl-CoA | cytosol | 2.3.1.9, 2.3.1.16 | KDHFCO_04870 | -
3-ketoacyl-CoA thiolase | CoA + 3-Oxostearoyl-CoA -> H+ + Acetyl-CoA + Palmitoyl-CoA | cytosol | 2.3.1.9, 2.3.1.16 | KDHFCO_04870 | -